One subsystem of Salmonella typhimurium LT2 (ModelSEED/ProjectNotebooks), a genome-scale metabolic model of Salmonella enterica subsp. enterica serovar Typhimurium str. LT2: 14 reactions and 13 genes.
The model file names no subsystems; reactions are grouped by the subsystem or pathway that their identifiers have in BiGG, VMH, KEGG or MetaCyc, so a group may be only a fragment of its pathway.

1. S-Adenosyl-L-homocysteine homocysteinylribohydrolase, EC 3.2.2.9
   H2O + S-Adenosyl-homocysteine <=> S-Ribosylhomocysteine + Adenine  (cytosol)
   Genes: peg_205

2. Methylthioadenosine methylthioribohydrolase, EC 3.2.2.16, 3.2.2.9
   H2O + 5-Methylthioadenosine <=> 5-Methylthio-D-ribose + Adenine  (cytosol)
   Genes: peg_205

3. 5-Methyltetrahydropteroyltri-L-glutamate:L-homocysteine, EC 2.1.1.14
   5-Methyltetrahydropteroyltri-L-glutamate + Homocysteine <=> L-Methionine + Tetrahydropteroyltri-L-glutamate  (cytosol)
   Genes: peg_3824

4. ATP:L-methione S-adenosyltransferase, EC 2.5.1.6
   H2O + L-Methionine + ATP => Phosphate + S-Adenosyl-L-methionine + PPi  (cytosol)
   Genes: peg_2982

5. S-Adenosyl-L-methionine carboxy-lyase, EC 4.1.1.50
   S-Adenosyl-L-methionine + H+ => S-Adenosylmethioninamine + CO2  (cytosol)
   Genes: peg_163

6. S-Adenosylmethioninamine:putrescine 3-aminopropyltransferase, EC 2.5.1.16
   S-Adenosylmethioninamine + Putrescine <=> Spermidine + 5-Methylthioadenosine + H+  (cytosol)
   Genes: peg_164

7. L-methionine:oxidized-thioredoxin S-oxidoreductase, EC 1.8.4.13, 1.8.4.14
   H2O + L-Methionine + trdox <=> trdrd + L-Methionine S-oxide  (cytosol)
   Genes: peg_4242

8. 5-Methyltetrahydrofolate:L-homocysteine S-methyltransferase, EC 2.1.1.13
   5-Methyltetrahydrofolate + Homocysteine <=> L-Methionine + Tetrahydrofolate  (cytosol)
   Genes: peg_4026

9. serine O-acetyltransferase, EC 2.3.1.30
   L-Serine + Acetyl-CoA => CoA + O-Acetyl-L-serine  (cytosol)
   Genes: peg_3575

10. O3-Acetyl-L-serine acetate-lyase (adding hydrogen sulfide), EC 2.5.1.47, 2.5.1.65
   O-Acetyl-L-serine + H2S => L-Cysteine + Acetate + H+  (cytosol)
   Genes: peg_2346

11. O-Acetyl-L-homoserine succinate-lyase (adding cysteine), EC 2.5.1.48
   L-Cysteine + O-Acetyl-L-homoserine <=> Acetate + Cystathionine + H+  (cytosol)
   Genes: peg_3502 or peg_3954

12. L-Cysteine L-homocysteine-lyase (deaminating), EC 4.1.99.1, 4.4.1.1, 4.4.1.28
   H2O + L-Cysteine => NH3 + Pyruvate + H2S  (cytosol)
   Genes: peg_3052

13. Succinyl-CoA:L-homoserine O-succinyltransferase, EC 2.3.1.46
   L-Homoserine + Succinyl-CoA => CoA + O-Succinyl-L-homoserine  (cytosol)
   Genes: peg_4020

14. O-Succinyl-L-homoserine succinate-lyase (adding cysteine), EC 2.5.1.48, 4.3.1.-
   H2O + O-Succinyl-L-homoserine => NH3 + 2-Oxobutyrate + Succinate + H+  (cytosol)
   Genes: peg_3502 or peg_3954

Subsystem: Cysteine and methionine metabolism